P1_B3 (Mvgnu/glyclact): Energy Production and Conversion
Organism: an organism or community that the file does not name
4 reactions and 4 genes.
The model file names no subsystems; reactions are grouped by the subsystem or pathway that their identifiers have in BiGG, VMH, KEGG or MetaCyc, so a group may be only a fragment of its pathway.

1. Acetolactate synthase (ACLS_a), EC 2.2.1.6
   H+ + Pyruvate + Thiamine diphosphate -> CO2 + Hydroxy ethyl Thiamin diphosphate  (cytosol)
   Genes: BBFJKGGH_00710

2. Acylphosphatase (2) (ACYP_3)
   Acetyl phosphate + H2O -> Acetate + H+ + Phosphate  (cytosol)
   Genes: BBFJKGGH_01537

3. Acetyl-CoA synthetase (ACS_1)
   Acetate + ATP + CoA -> Acetyl-CoA + AMP + Diphosphate  (cytosol)
   Genes: BBFJKGGH_04174

4. Malate dehydrogenase (menaquinone 7 as acceptor) (MDH3_1)
   L-Malate + Menaquinone 7 -> Menaquinol 7 + Oxaloacetate  (cytosol)
   Genes: BBFJKGGH_02107